# Sulfur cycle - Neochlamydia sp. S13
KEGG pathway ney01320
Organism: Neochlamydia sp. S13 (Prokaryotes > Bacteria > Chlamydiota > Neochlamydia)
Derived from the reference map by orthology, which does not show that the pathway is active here.
Class: Pathway map

[Reactions]
  Sulfite => Hydrogen sulfide. Hydrogen sulfide + 3 NADP+ + 3 H2O <=> Sulfite + 3 NADPH + 3 H+ (R00858, EC 1.8.1.2). Catalysed by sulfite reductase (NADPH) flavoprotein alpha-component: NCS13_1_1428.
